Cardiolipin Biosynthesis CL(18:2(9Z,12Z)/18:2(9Z,12Z)/16:1(9Z)/22:5(7Z,10Z,13Z,16Z,19Z)) (SMP0657546)

Organism: Rattus norvegicus
Category: Metabolite Pathway / Metabolic

Summary
Cardiolipin (CL) is an important component of the inner mitochondrial membrane where it constitutes about 20% of the total lipid composition. It is essential for the optimal function of numerous enzymes that are involved in mitochondrial energy metabolism (Wikipedia). Cardiolipin biosynthesis occurs mainly in the mitochondria, but there also exists an alternative synthesis route for CDP-diacylglycerol that takes place in the endoplasmic reticulum. This second route may supplement this pathway. All membrane-localized enzymes are coloured dark green in the image. First, dihydroxyacetone phosphate (or glycerone phosphate) from glycolysis is used by the cytosolic enzyme glycerol-3-phosphate dehydrogenase [NAD(+)] to synthesize sn-glycerol 3-phosphate. Second, the mitochondrial outer membrane enzyme glycerol-3-phosphate acyltransferase esterifies an acyl-group to the sn-1 position of sn-glycerol 3-phosphate to form 1-acyl-sn-glycerol 3-phosphate (lysophosphatidic acid or LPA). Third, the enzyme 1-acyl-sn-glycerol-3-phosphate acyltransferase converts LPA into phosphatidic acid (PA or 1,2-diacyl-sn-glycerol 3-phosphate) by esterifying an acyl-group to the sn-2 position of the glycerol backbone. PA is then transferred to the inner mitochondrial membrane to continue cardiolipin synthesis. Fourth, magnesium-dependent phosphatidate cytidylyltransferase catalyzes the conversion of PA into CDP-diacylglycerol. Fifth, CDP-diacylglycerol--glycerol-3-phosphate 3-phosphatidyltransferase synthesizes phosphatidylglycerophosphate (PGP). Sixth, phosphatidylglycerophosphatase and protein-tyrosine phosphatase dephosphorylates PGP to form phosphatidylglycerol (PG). Last, cardiolipin synthase catalyzes the synthesis of cardiolipin by transferring a phosphatidyl group from a second CDP-diacylglycerol to PG. It requires a divalent metal cation cofactor.

References
PMID 15057822, PMID 22673903, PMID 15489334, PMID 15632090